# Microbial metabolism in diverse environments - Glutamicibacter sp. ZJUTW (part 1 of 2)
KEGG pathway glu01120
Organism: Glutamicibacter sp. ZJUTW (Prokaryotes > Bacteria > Actinomycetota > Glutamicibacter)
Projected from a reference pathway through KEGG orthologs, so not all of it need apply to this organism.
Class: Pathway map

[Pentose phosphate pathway (Pentose phosphate cycle) (module M00004, complete in this genome)]
(1) beta-D-Glucose 6-phosphate <=> D-Glucono-1,5-lactone 6-phosphate. beta-D-Glucose 6-phosphate + NADP+ <=> D-Glucono-1,5-lactone 6-phosphate + NADPH + H+ (R02736, EC 1.1.1.363, 1.1.1.49). Catalysed by glucose-6-phosphate 1-dehydrogenase: F0M17_09540. Alternatively: beta-D-Glucose 6-phosphate + NAD+ <=> D-Glucono-1,5-lactone 6-phosphate + NADH + H+ (R10907, EC 1.1.1.363). Catalysed by glucose-6-phosphate 1-dehydrogenase: F0M17_09540.
(2) D-Glucono-1,5-lactone 6-phosphate <=> 6-Phospho-D-gluconate. D-Glucono-1,5-lactone 6-phosphate + H2O <=> 6-Phospho-D-gluconate (R02035, EC 3.1.1.31). Catalysed by 6-phosphogluconolactonase: pgl (F0M17_09550); 6-phosphogluconolactonase: F0M17_00775.
(3) 6-Phospho-D-gluconate <=> D-Ribulose 5-phosphate. 6-Phospho-D-gluconate + NADP+ <=> D-Ribulose 5-phosphate + CO2 + NADPH + H+ (R01528, EC 1.1.1.44). Catalysed by 6-phosphogluconate dehydrogenase: gndA (F0M17_07805). Alternatively: 6-Phospho-D-gluconate + NAD+ <=> D-Ribulose 5-phosphate + CO2 + NADH + H+ (R10221, EC 1.1.1.343). Catalysed by 6-phosphogluconate dehydrogenase: gndA.
(4) D-Ribulose 5-phosphate <=> D-Xylulose 5-phosphate (R01529, EC 5.1.3.1). Catalysed by ribulose-phosphate 3-epimerase: rpe (F0M17_09925).
(5) From the product of step 3: D-Ribulose 5-phosphate <=> D-Ribose 5-phosphate. D-Ribose 5-phosphate <=> D-Ribulose 5-phosphate (R01056, EC 5.3.1.6). Catalysed by ribose 5-phosphate isomerase B: F0M17_09365.
(6) D-Ribose 5-phosphate + D-Xylulose 5-phosphate <=> Sedoheptulose 7-phosphate + D-Glyceraldehyde 3-phosphate. Sedoheptulose 7-phosphate + D-Glyceraldehyde 3-phosphate <=> D-Ribose 5-phosphate + D-Xylulose 5-phosphate (R01641, EC 2.2.1.1). Catalysed by transketolase: F0M17_09525, F0M17_15110, F0M17_15115.
(7) Sedoheptulose 7-phosphate + D-Glyceraldehyde 3-phosphate <=> D-Erythrose 4-phosphate + D-Fructose 6-phosphate (R08575, EC 2.2.1.2). Catalysed by transaldolase: tal (F0M17_09530).
(8) D-Erythrose 4-phosphate + D-Xylulose 5-phosphate <=> D-Fructose 6-phosphate + D-Glyceraldehyde 3-phosphate. D-Fructose 6-phosphate + D-Glyceraldehyde 3-phosphate <=> D-Erythrose 4-phosphate + D-Xylulose 5-phosphate (R01067, EC 2.2.1.1). Catalysed by transketolase: F0M17_09525, F0M17_15110, F0M17_15115.
(9) D-Fructose 6-phosphate <=> alpha-D-Glucose 6-phosphate. alpha-D-Glucose 6-phosphate <=> D-Fructose 6-phosphate (R13199, EC 5.3.1.9). Catalysed by glucose-6-phosphate isomerase: F0M17_09535.
(10) alpha-D-Glucose 6-phosphate <=> beta-D-Glucose 6-phosphate (R02739, EC 5.3.1.9). Catalysed by glucose-6-phosphate isomerase: F0M17_09535.

[Benzoate degradation, benzoate => catechol / methylbenzoate => methylcatechol (module M00551, complete in this genome)]
(1) Benzoate <=> (1R,6S)-1,6-Dihydroxycyclohexa-2,4-diene-1-carboxylate. Benzoate + NADH + H+ + Oxygen <=> (1R,6S)-1,6-Dihydroxycyclohexa-2,4-diene-1-carboxylate + NAD+ (R05621, EC 1.14.12.10). Catalysed by benzoate/toluate 1,2-dioxygenase subunit alpha: benA (F0M17_16135); benzoate/toluate 1,2-dioxygenase subunit beta: benB (F0M17_16130); benzoate/toluate 1,2-dioxygenase reductase component: F0M17_16125.
(2) (1R,6S)-1,6-Dihydroxycyclohexa-2,4-diene-1-carboxylate <=> Catechol. (1R,6S)-1,6-Dihydroxycyclohexa-2,4-diene-1-carboxylate + NAD+ <=> Catechol + NADH + CO2 + H+ (R00813, EC 1.3.1.25). Catalysed by dihydroxycyclohexadiene carboxylate dehydrogenase: F0M17_16120.
(3) New starting compound: Toluate <=> cis-1,2-Dihydroxy-4-methylcyclohexa-3,5-diene-1-carboxylate. Toluate + Oxygen + NADH + H+ <=> cis-1,2-Dihydroxy-4-methylcyclohexa-3,5-diene-1-carboxylate + NAD+ (R05290, EC 1.14.12.-). Catalysed by benzoate/toluate 1,2-dioxygenase subunit alpha: benA; benzoate/toluate 1,2-dioxygenase subunit beta: benB; benzoate/toluate 1,2-dioxygenase reductase component: F0M17_16125.
(4) cis-1,2-Dihydroxy-4-methylcyclohexa-3,5-diene-1-carboxylate <=> 4-Methylcatechol. cis-1,2-Dihydroxy-4-methylcyclohexa-3,5-diene-1-carboxylate + NAD+ <=> 4-Methylcatechol + CO2 + NADH + H+ (R05292, EC 1.3.1.67). Catalysed by dihydroxycyclohexadiene carboxylate dehydrogenase: F0M17_16120.
(5) New starting compound: o-Toluate <=> 1,2-Dihydroxy-6-methylcyclohexa-3,5-dienecarboxylate. o-Toluate + Oxygen + NADH + H+ <=> 1,2-Dihydroxy-6-methylcyclohexa-3,5-dienecarboxylate + NAD+ (R05428, EC 1.14.12.-). Catalysed by benzoate/toluate 1,2-dioxygenase subunit alpha: benA; benzoate/toluate 1,2-dioxygenase subunit beta: benB; benzoate/toluate 1,2-dioxygenase reductase component: F0M17_16125.
(6) 1,2-Dihydroxy-6-methylcyclohexa-3,5-dienecarboxylate <=> 2,3-Dihydroxytoluene. 1,2-Dihydroxy-6-methylcyclohexa-3,5-dienecarboxylate + NAD+ <=> 2,3-Dihydroxytoluene + NADH + CO2 + H+ (R05314, EC 1.3.1.68). Catalysed by dihydroxycyclohexadiene carboxylate dehydrogenase: F0M17_16120.
(7) New starting compound: m-Methylbenzoate <=> 1,6-Dihydroxy-5-methylcyclohexa-2,4-dienecarboxylate. m-Methylbenzoate + NADH + Oxygen + H+ <=> 1,6-Dihydroxy-5-methylcyclohexa-2,4-dienecarboxylate + NAD+ (R05665, EC 1.14.12.-). Catalysed by benzoate/toluate 1,2-dioxygenase subunit alpha: benA; benzoate/toluate 1,2-dioxygenase subunit beta: benB; benzoate/toluate 1,2-dioxygenase reductase component: F0M17_16125.
(8) 1,6-Dihydroxy-5-methylcyclohexa-2,4-dienecarboxylate <=> 2,3-Dihydroxytoluene. 1,6-Dihydroxy-5-methylcyclohexa-2,4-dienecarboxylate + NAD+ <=> 2,3-Dihydroxytoluene + CO2 + NADH + H+ (R05309, EC 1.3.1.-). Catalysed by dihydroxycyclohexadiene carboxylate dehydrogenase: F0M17_16120.

[Methylcitrate cycle (module M00982, complete in this genome)]
(1) Oxaloacetate + Propanoyl-CoA <=> 2-Methylcitrate. 2-Methylcitrate + CoA <=> Propanoyl-CoA + Oxaloacetate + H2O (R00931, EC 2.3.3.5). Catalysed by 2-methylcitrate synthase: F0M17_05810.
(2) 2-Methylcitrate <=> 2-Methyl-trans-aconitate. Reaction R11263. No gene is listed for this step.
(3) 2-Methyl-trans-aconitate <=> (Z)-But-2-ene-1,2,3-tricarboxylate. Reaction R11264. No gene is listed for this step.
  Alternative to steps 2-3: 2-Methylcitrate <=> (Z)-But-2-ene-1,2,3-tricarboxylate. 2-Methylcitrate <=> (Z)-But-2-ene-1,2,3-tricarboxylate + H2O (R04424, EC 4.2.1.79). Catalysed by 2-methylcitrate dehydratase: F0M17_05820.
(4) (Z)-But-2-ene-1,2,3-tricarboxylate <=> (2S,3R)-3-Hydroxybutane-1,2,3-tricarboxylate. (2S,3R)-3-Hydroxybutane-1,2,3-tricarboxylate <=> (Z)-But-2-ene-1,2,3-tricarboxylate + H2O (R04425, EC 4.2.1.99). Catalysed by aconitate hydratase A / 2-methylisocitrate dehydratase: acnA (F0M17_00785), acnA (F0M17_10120).
(5) (2S,3R)-3-Hydroxybutane-1,2,3-tricarboxylate <=> Succinate. (2S,3R)-3-Hydroxybutane-1,2,3-tricarboxylate <=> Pyruvate + Succinate (R00409, EC 4.1.3.30). Catalysed by isocitrate/methylisocitrate lyase: aceA (F0M17_01630); methylisocitrate lyase: prpB (F0M17_05815).
(6) Succinate <=> Fumarate. Quinone + Succinate <=> Hydroquinone + Fumarate (R02164, EC 1.3.5.1). Catalysed by succinate dehydrogenase flavoprotein subunit: F0M17_03715, F0M17_09030; succinate dehydrogenase iron-sulfur subunit: F0M17_03710; succinate dehydrogenase cytochrome b subunit: sdhC (F0M17_03725); succinate dehydrogenase membrane anchor subunit: F0M17_03720.
(7) Fumarate <=> (S)-Malate. (S)-Malate <=> Fumarate + H2O (R01082, EC 4.2.1.2). Catalysed by fumarate hydratase, class I: F0M17_12560; fumarate hydratase, class II: F0M17_03915.
(8) (S)-Malate <=> Oxaloacetate. (S)-Malate + Quinone <=> Oxaloacetate + Hydroquinone (R00361, EC 1.1.5.4). Catalysed by malate dehydrogenase (quinone): F0M17_06980.

[Formaldehyde assimilation, ribulose monophosphate pathway (module M00345, complete in this genome)]
(1) D-Ribulose 5-phosphate + Formaldehyde <=> D-arabino-Hex-3-ulose 6-phosphate (R05338, EC 4.1.2.43). Catalysed by 3-hexulose-6-phosphate synthase: hxlA (F0M17_03415).
(2) D-arabino-Hex-3-ulose 6-phosphate <=> D-Fructose 6-phosphate (R05339, EC 5.3.1.27). Catalysed by 6-phospho-3-hexuloisomerase: hxlB (F0M17_03410).
(3) D-Fructose 6-phosphate <=> D-Fructose 1,6-bisphosphate. ATP + D-Fructose 6-phosphate <=> ADP + D-Fructose 1,6-bisphosphate (R00756, EC 2.7.1.11). Catalysed by ATP-dependent phosphofructokinase / diphosphate-dependent phosphofructokinase: F0M17_11685.
(4) D-Fructose 1,6-bisphosphate <=> D-Glyceraldehyde 3-phosphate. D-Fructose 1,6-bisphosphate <=> Glycerone phosphate + D-Glyceraldehyde 3-phosphate (R01068, EC 4.1.2.13). Catalysed by fructose-bisphosphate aldolase, class II: fbaA (F0M17_01075).

[Dissimilatory nitrate reduction, nitrate => ammonia (module M00530, complete in this genome)]
(1) Nitrate <=> Nitrite. Nitrite + Acceptor + H2O <=> Nitrate + Reduced acceptor (R00798, EC 1.7.99.-). Catalysed by assimilatory nitrate reductase electron transfer subunit: F0M17_14355; nitrate reductase / nitrite oxidoreductase, alpha subunit: F0M17_02175; nitrate reductase / nitrite oxidoreductase, beta subunit: narH (F0M17_02170); assimilatory nitrate reductase catalytic subunit: F0M17_14350; nitrate reductase gamma subunit: narI (F0M17_02160). Alternatively: Nitrate + Hydroquinone <=> Nitrite + Quinone + H2O (R09497, EC 1.7.5.1). Catalysed by nitrate reductase / nitrite oxidoreductase, alpha subunit: F0M17_02175; nitrate reductase / nitrite oxidoreductase, beta subunit: narH; nitrate reductase gamma subunit: narI.
(2) Nitrite <=> Ammonia. Ammonia + 3 NAD+ + 2 H2O <=> Nitrite + 3 NADH + 3 H+ (R00787, EC 1.7.1.15). Catalysed by nitrite reductase (NADH) large subunit: F0M17_14370; nitrite reductase (NADH) small subunit: nirD (F0M17_14365).

[Reductive pentose phosphate cycle (Calvin cycle) (module M00165, partly present)]
(1) CO2 + D-Ribulose 1,5-bisphosphate <=> 3-Phospho-D-glycerate. Reaction R00024. No gene is listed for this step.
(2) 3-Phospho-D-glycerate <=> 3-Phospho-D-glyceroyl phosphate. ATP + 3-Phospho-D-glycerate <=> ADP + 3-Phospho-D-glyceroyl phosphate (R01512, EC 2.7.2.3). Catalysed by phosphoglycerate kinase: F0M17_09580.
(3) 3-Phospho-D-glyceroyl phosphate <=> D-Glyceraldehyde 3-phosphate. D-Glyceraldehyde 3-phosphate + Orthophosphate + NAD+ <=> 3-Phospho-D-glyceroyl phosphate + NADH + H+ (R01061, EC 1.2.1.12). Catalysed by glyceraldehyde 3-phosphate dehydrogenase (phosphorylating): F0M17_07890, gap (F0M17_09585).
(4) D-Glyceraldehyde 3-phosphate <=> Glycerone phosphate (R01015, EC 5.3.1.1). Catalysed by triosephosphate isomerase (TIM): F0M17_09575.
(5) D-Glyceraldehyde 3-phosphate + Glycerone phosphate <=> D-Fructose 1,6-bisphosphate. Reaction R01068 (fbaA), as in step 4 of module M00345.
(6) D-Fructose 1,6-bisphosphate <=> D-Fructose 6-phosphate. D-Fructose 1,6-bisphosphate + H2O <=> D-Fructose 6-phosphate + Orthophosphate (R00762, EC 3.1.3.11). Catalysed by fructose-1,6-bisphosphatase II: glpX (F0M17_03930).
(7) D-Fructose 6-phosphate + D-Glyceraldehyde 3-phosphate <=> D-Erythrose 4-phosphate + D-Xylulose 5-phosphate. Reaction R01067 (F0M17_09525, F0M17_15110, F0M17_15115), as in step 8 of module M00004.
(8) D-Erythrose 4-phosphate + Glycerone phosphate <=> Sedoheptulose 1,7-bisphosphate. Sedoheptulose 1,7-bisphosphate <=> Glycerone phosphate + D-Erythrose 4-phosphate (R01829, EC 4.1.2.13). Catalysed by fructose-bisphosphate aldolase, class II: fbaA.
(9) From the product of step 7: D-Erythrose 4-phosphate + D-Fructose 6-phosphate <=> Sedoheptulose 7-phosphate + D-Glyceraldehyde 3-phosphate. Reaction R08575 (tal), as in step 7 of module M00004.
(10) From the product of step 8: Sedoheptulose 1,7-bisphosphate <=> Sedoheptulose 7-phosphate. Reaction R01845. No gene is listed for this step.
(11) Sedoheptulose 7-phosphate + D-Glyceraldehyde 3-phosphate <=> D-Ribose 5-phosphate + D-Xylulose 5-phosphate. Reaction R01641 (F0M17_09525, F0M17_15110, F0M17_15115), as in step 6 of module M00004.
(12) D-Ribose 5-phosphate <=> D-Ribulose 5-phosphate. Reaction R01056 (F0M17_09365), as in step 5 of module M00004.
(13) From the product of step 11: D-Xylulose 5-phosphate <=> D-Ribulose 5-phosphate. Reaction R01529 (rpe), as in step 4 of module M00004.
(14) D-Ribulose 5-phosphate <=> D-Ribulose 1,5-bisphosphate. Reaction R01523. No gene is listed for this step.

[Reductive citrate cycle (Arnon-Buchanan cycle) (module M00173, partly present)]
(1) Acetyl-CoA <=> Pyruvate. Reaction R01196 or R10866. No gene is listed for this step.
(2) Pyruvate <=> Phosphoenolpyruvate. ATP + Pyruvate + H2O <=> AMP + Phosphoenolpyruvate + Orthophosphate (R00199, EC 2.7.9.2). Catalysed by pyruvate, water dikinase: F0M17_15635, F0M17_15640.
(3) Phosphoenolpyruvate <=> Oxaloacetate. Reaction R00345. No gene is listed for this step.
  Alternative to steps 2-3: Pyruvate <=> Oxaloacetate. ATP + Pyruvate + HCO3- <=> ADP + Orthophosphate + Oxaloacetate (R00344, EC 6.4.1.1). Catalysed by pyruvate carboxylase: F0M17_05945.
(4) Oxaloacetate <=> (S)-Malate. Reaction R00342. No gene is listed for this step.
(5) (S)-Malate <=> Fumarate. Reaction R01082 (F0M17_12560, F0M17_03915), as in step 7 of module M00982.
(6) Fumarate <=> Succinate. Reaction R02164 (F0M17_03715, F0M17_09030, F0M17_03710, sdhC, F0M17_03720), as in step 6 of module M00982.
(7) Succinate <=> Succinyl-CoA. ATP + Succinate + CoA <=> ADP + Orthophosphate + Succinyl-CoA (R00405, EC 6.2.1.5). Catalysed by succinyl-CoA synthetase alpha subunit: sucD (F0M17_02990); succinyl-CoA synthetase beta subunit: sucC (F0M17_02985).
(8) Succinyl-CoA <=> 2-Oxoglutarate. Reaction R01197. No gene is listed for this step.
(9) 2-Oxoglutarate <=> Isocitrate. Isocitrate + NADP+ <=> 2-Oxoglutarate + CO2 + NADPH + H+ (R00267, EC 1.1.1.42). Catalysed by isocitrate dehydrogenase: F0M17_00790, F0M17_03370.
(10) Isocitrate <=> cis-Aconitate. Isocitrate <=> cis-Aconitate + H2O (R01900, EC 4.2.1.3). Catalysed by aconitate hydratase: acnA.
(11) cis-Aconitate <=> Citrate. Citrate <=> cis-Aconitate + H2O (R01325, EC 4.2.1.3). Catalysed by aconitate hydratase: acnA.
(12) Citrate <=> (3S)-Citryl-CoA. Reaction R01322. No gene is listed for this step.
(13) (3S)-Citryl-CoA <=> Oxaloacetate + Acetyl-CoA. Reaction R00354. No gene is listed for this step.

[Phenylacetate degradation, phenylaxetate => acetyl-CoA/succinyl-CoA (module M00878, partly present)]
(1) Phenylacetic acid <=> Phenylacetyl-CoA. ATP + Phenylacetic acid + CoA <=> AMP + Diphosphate + Phenylacetyl-CoA (R02539, EC 6.2.1.30). Catalysed by phenylacetate-CoA ligase: paaF (F0M17_12025).
(2) Phenylacetyl-CoA <=> 2-(1,2-Epoxy-1,2-dihydrophenyl)acetyl-CoA. Phenylacetyl-CoA + Oxygen + NADPH + H+ <=> 2-(1,2-Epoxy-1,2-dihydrophenyl)acetyl-CoA + H2O + NADP+ (R09838, EC 1.14.13.149). Catalysed by ring-1,2-phenylacetyl-CoA epoxidase subunit PaaA: paaA (F0M17_11990); ring-1,2-phenylacetyl-CoA epoxidase subunit PaaB: F0M17_11985; ring-1,2-phenylacetyl-CoA epoxidase subunit PaaC: paaC (F0M17_11980); ring-1,2-phenylacetyl-CoA epoxidase subunit PaaD: paaJ (F0M17_11975); ring-1,2-phenylacetyl-CoA epoxidase subunit PaaE: paaK (F0M17_11970).
(3) 2-(1,2-Epoxy-1,2-dihydrophenyl)acetyl-CoA <=> 2-Oxepin-2(3H)-ylideneacetyl-CoA. Reaction R09837. No gene is listed for this step.
(4) 2-Oxepin-2(3H)-ylideneacetyl-CoA <=> 3-Oxo-5,6-dehydrosuberyl-CoA semialdehyde. 2-Oxepin-2(3H)-ylideneacetyl-CoA + H2O <=> 3-Oxo-5,6-dehydrosuberyl-CoA semialdehyde (R09836, EC 3.3.2.12). Catalysed by oxepin-CoA hydrolase / 3-oxo-5,6-dehydrosuberyl-CoA semialdehyde dehydrogenase: paaZ (F0M17_12045).
(5) 3-Oxo-5,6-dehydrosuberyl-CoA semialdehyde <=> 3-Oxo-5,6-dehydrosuberyl-CoA. 3-Oxo-5,6-dehydrosuberyl-CoA semialdehyde + NADP+ + H2O <=> 3-Oxo-5,6-dehydrosuberyl-CoA + NADPH + H+ (R09820, EC 1.2.1.91). Catalysed by oxepin-CoA hydrolase / 3-oxo-5,6-dehydrosuberyl-CoA semialdehyde dehydrogenase: paaZ.
(6) 3-Oxo-5,6-dehydrosuberyl-CoA <=> 5-Carboxy-2-pentenoyl-CoA. Reaction R09839. No gene is listed for this step.
(7) 5-Carboxy-2-pentenoyl-CoA <=> (3S)-3-Hydroxyadipyl-CoA. Reaction R06942. No gene is listed for this step.
(8) (3S)-3-Hydroxyadipyl-CoA <=> 3-Oxoadipyl-CoA. (3S)-3-Hydroxyadipyl-CoA + NAD+ <=> 3-Oxoadipyl-CoA + NADH + H+ (R06941, EC 1.1.1.157). Catalysed by 3-hydroxybutyryl-CoA dehydrogenase: F0M17_03105, F0M17_12070.
(9) 3-Oxoadipyl-CoA <=> Succinyl-CoA. Succinyl-CoA + Acetyl-CoA <=> CoA + 3-Oxoadipyl-CoA (R00829, EC 2.3.1.16). Catalysed by acetyl-CoA acyltransferase: F0M17_11070, F0M17_10050.

[Trans-cinnamate degradation, trans-cinnamate => acetyl-CoA (module M00545, partly present)]
(1) trans-Cinnamate <=> cis-3-(3-Carboxyethenyl)-3,5-cyclohexadiene-1,2-diol. trans-Cinnamate + Oxygen + NADH + H+ <=> cis-3-(3-Carboxyethenyl)-3,5-cyclohexadiene-1,2-diol + NAD+ (R06783, EC 1.14.12.19). Catalysed by 3-phenylpropionate/trans-cinnamate dioxygenase ferredoxin reductase component: F0M17_13320, F0M17_13695, F0M17_15620; 3-phenylpropionate/trans-cinnamate dioxygenase ferredoxin component: F0M17_13700.
(2) cis-3-(3-Carboxyethenyl)-3,5-cyclohexadiene-1,2-diol <=> trans-2,3-Dihydroxycinnamate. Reaction R06785. No gene is listed for this step.
(3) From the substrate of step 1: trans-Cinnamate => trans-3-Hydroxycinnamate. Reaction R06781. No gene is listed for this step.
(4) trans-3-Hydroxycinnamate <=> trans-2,3-Dihydroxycinnamate. trans-3-Hydroxycinnamate + Oxygen + NADH + H+ <=> trans-2,3-Dihydroxycinnamate + H2O + NAD+ (R06787, EC 1.14.13.127). Catalysed by 3-(3-hydroxy-phenyl)propionate hydroxylase: F0M17_15900, F0M17_15960.
(5) trans-2,3-Dihydroxycinnamate <=> 2-Hydroxy-6-ketononatrienedioate. trans-2,3-Dihydroxycinnamate + Oxygen <=> 2-Hydroxy-6-ketononatrienedioate (R06788, EC 1.13.11.16). Catalysed by 2,3-dihydroxyphenylpropionate 1,2-dioxygenase: F0M17_15925.
(6) 2-Hydroxy-6-ketononatrienedioate <=> 2-Hydroxy-2,4-pentadienoate. 2-Hydroxy-6-ketononatrienedioate + H2O <=> 2-Hydroxy-2,4-pentadienoate + Fumarate (R06789, EC 3.7.1.14). Catalysed by 2-hydroxy-6-oxonona-2,4-dienedioate hydrolase: F0M17_15920.
(7) 2-Hydroxy-2,4-pentadienoate <=> 4-Hydroxy-2-oxopentanoate. 2-Hydroxy-2,4-pentadienoate + H2O <=> 4-Hydroxy-2-oxopentanoate (R02601, EC 4.2.1.80). Catalysed by 2-keto-4-pentenoate hydratase: F0M17_15915.
(8) 4-Hydroxy-2-oxopentanoate <=> Acetaldehyde. Reaction R00750. No gene is listed for this step.
(9) Acetaldehyde <=> Acetyl-CoA. Reaction R00228. No gene is listed for this step.

[Assimilatory sulfate reduction, sulfate => H2S (module M00176, partly present)]
(1) Sulfate <=> Adenylyl sulfate. ATP + Sulfate <=> Diphosphate + Adenylyl sulfate (R00529, EC 2.7.7.4). Catalysed by sulfate adenylyltransferase subunit 1: F0M17_09265; sulfate adenylyltransferase subunit 2: F0M17_09270.
(2) Adenylyl sulfate <=> 3'-Phosphoadenylyl sulfate. Reaction R00509. No gene is listed for this step.
(3) 3'-Phosphoadenylyl sulfate <=> Sulfite. Thioredoxin + 3'-Phosphoadenylyl sulfate <=> Thioredoxin disulfide + Sulfite + Adenosine 3',5'-bisphosphate (R02021, EC 1.8.4.8). Catalysed by phosphoadenosine phosphosulfate reductase: F0M17_09275.
(4) Sulfite <=> Hydrogen sulfide. Hydrogen sulfide + 6 Oxidized ferredoxin + 3 H2O <=> Sulfite + 6 Reduced ferredoxin + 6 H+ (R00859, EC 1.8.7.1). Catalysed by sulfite reductase (ferredoxin): F0M17_09280.

[Homoprotocatechuate degradation, homoprotocatechuate => 2-oxohept-3-enedioate (module M00533, partly present)]
(1) 3,4-Dihydroxyphenylacetate <=> 2-Hydroxy-5-carboxymethylmuconate semialdehyde. Reaction R03303. No gene is listed for this step.
(2) 2-Hydroxy-5-carboxymethylmuconate semialdehyde <=> 5-Carboxymethyl-2-hydroxymuconate. 2-Hydroxy-5-carboxymethylmuconate semialdehyde + NAD+ + H2O <=> 5-Carboxymethyl-2-hydroxymuconate + NADH + H+ (R04418, EC 1.2.1.60). Catalysed by 5-carboxymethyl-2-hydroxymuconic-semialdehyde dehydrogenase: hpaE (F0M17_06640).
(3) 5-Carboxymethyl-2-hydroxymuconate <=> 5-Carboxy-2-oxohept-3-enedioate. Reaction R04379. No gene is listed for this step.
(4) 5-Carboxy-2-oxohept-3-enedioate <=> 2-Hydroxyhepta-2,4-dienedioate. 5-Carboxy-2-oxohept-3-enedioate <=> 2-Hydroxyhepta-2,4-dienedioate + CO2 (R04380, EC 4.1.1.68). Catalysed by 5-oxopent-3-ene-1,2,5-tricarboxylate decarboxylase / 2-hydroxyhepta-2,4-diene-1,7-dioate isomerase: F0M17_06650.
(5) 2-Hydroxyhepta-2,4-dienedioate <=> 2-Oxohept-3-enedioate. 2-Oxohept-3-enedioate <=> 2-Hydroxyhepta-2,4-dienedioate (R04134, EC 5.3.3.-). Catalysed by 5-oxopent-3-ene-1,2,5-tricarboxylate decarboxylase / 2-hydroxyhepta-2,4-diene-1,7-dioate isomerase: F0M17_06650.

[Catechol ortho-cleavage, catechol => 3-oxoadipate (module M00568, partly present)]
(1) Catechol <=> cis,cis-Muconate. Catechol + Oxygen <=> cis,cis-Muconate (R00817, EC 1.13.11.1). Catalysed by catechol 1,2-dioxygenase: catA (F0M17_16090).
(2) cis,cis-Muconate <=> (S)-5-Oxo-2,5-dihydrofuran-2-acetate. Reaction R06989. No gene is listed for this step.
(3) (S)-5-Oxo-2,5-dihydrofuran-2-acetate <=> 2-Oxo-2,3-dihydrofuran-5-acetate (R06990, EC 5.3.3.4). Catalysed by muconolactone D-isomerase: catC (F0M17_16085).
(4) 2-Oxo-2,3-dihydrofuran-5-acetate <=> 3-Oxoadipate. 2-Oxo-2,3-dihydrofuran-5-acetate + H2O <=> 3-Oxoadipate (R02991, EC 3.1.1.24). Catalysed by 3-oxoadipate enol-lactonase: F0M17_01885.

[Further reactions]
  Acetyl-CoA <=> Malonyl-CoA. ATP + Acetyl-CoA + HCO3- <=> ADP + Orthophosphate + Malonyl-CoA (R00742, EC 6.4.1.2). Catalysed by acetyl-CoA/propionyl-CoA/long-chain acyl-CoA carboxylase, biotin carboxylase, biotin carboxyl carrier protein: F0M17_03340, F0M17_04205.
  Propanoyl-CoA <=> (S)-Methylmalonyl-CoA. ATP + Propanoyl-CoA + HCO3- <=> ADP + Orthophosphate + (S)-Methylmalonyl-CoA (R01859, EC 6.4.1.3). Catalysed by acetyl-CoA/propionyl-CoA/long-chain acyl-CoA carboxylase, biotin carboxylase, biotin carboxyl carrier protein: F0M17_03340, F0M17_04205; propionyl-CoA/long-chain acyl-CoA carboxylase carboxyl transferase subunit: F0M17_04310.
  Acetoacetyl-CoA <=> Acetyl-CoA. 2 Acetyl-CoA <=> CoA + Acetoacetyl-CoA (R00238, EC 2.3.1.16, 2.3.1.9). Catalysed by acetyl-CoA C-acetyltransferase: F0M17_08115, F0M17_09470, F0M17_11070, F0M17_14105; acetyl-CoA acyltransferase: F0M17_11070, F0M17_10050.
  Catechol <=> 2-Hydroxymuconate semialdehyde. Catechol + Oxygen <=> 2-Hydroxymuconate semialdehyde (R00816, EC 1.13.11.2). Catalysed by catechol 2,3-dioxygenase: F0M17_07570.
  2-Hydroxymuconate <=> gamma-Oxalocrotonate (R03966, EC 5.3.2.6). Catalysed by 4-oxalocrotonate tautomerase: F0M17_14445.
  4-Methylcatechol <=> 2-Hydroxy-5-methyl-cis,cis-muconic semialdehyde. 4-Methylcatechol + Oxygen <=> 2-Hydroxy-5-methyl-cis,cis-muconic semialdehyde (R05295, EC 1.13.11.2). Catalysed by catechol 2,3-dioxygenase: F0M17_07570.
  2-Hydroxy-5-methyl-cis,cis-muconate <=> 2-Oxo-5-methyl-cis-muconate (R05389, EC 5.3.2.6). Catalysed by 4-oxalocrotonate tautomerase: F0M17_14445.
  Oxaloacetate + Acetyl-CoA <=> Citrate. Citrate + CoA <=> Acetyl-CoA + H2O + Oxaloacetate (R00351, EC 2.3.3.1, 2.3.3.5). Catalysed by citrate synthase: F0M17_10910; 2-methylcitrate synthase: F0M17_05810.
  Isocitrate <=> Oxalosuccinate. Isocitrate + NADP+ <=> Oxalosuccinate + NADPH + H+ (R01899, EC 1.1.1.42). Catalysed by isocitrate dehydrogenase: F0M17_00790, F0M17_03370.
  Oxalosuccinate <=> 2-Oxoglutarate. Oxalosuccinate <=> 2-Oxoglutarate + CO2 (R00268, EC 1.1.1.42). Catalysed by isocitrate dehydrogenase: F0M17_00790, F0M17_03370.
  2-Oxoglutarate <=> L-Glutamate. L-Glutamate + NADP+ + H2O <=> 2-Oxoglutarate + Ammonia + NADPH + H+ (R00248, EC 1.4.1.13, 1.4.1.4). Catalysed by glutamate dehydrogenase (NADP+): F0M17_12175; glutamate synthase (NADPH) large chain: gltB (F0M17_09815); glutamate synthase (NADPH) small chain: F0M17_09810.
  5-Aminopentanoate <=> 5-Oxopentanoate. 5-Aminopentanoate + 2-Oxoglutarate <=> 5-Oxopentanoate + L-Glutamate (R02274, EC 2.6.1.48). Catalysed by 4-aminobutyrate aminotransferase / (S)-3-amino-2-methylpropionate transaminase / 5-aminovalerate transaminase: F0M17_03050, gabT (F0M17_11865).
  5-Oxopentanoate <=> Glutarate. 5-Oxopentanoate + NAD+ + H2O <=> Glutarate + NADH + H+ (R02401, EC 1.2.1.20). Catalysed by succinate-semialdehyde dehydrogenase / glutarate-semialdehyde dehydrogenase: F0M17_04015, F0M17_13020, F0M17_15025, F0M17_16030, F0M17_16265.
  (S)-2-Hydroxyglutarate <=> 2-Oxoglutarate. (S)-2-Hydroxyglutarate + Quinone <=> 2-Oxoglutarate + Hydroquinone (R12217, EC 1.1.5.13). Catalysed by (S)-2-hydroxyglutarate dehydrogenase: lhgO (F0M17_16275).
  Glutaryl-CoA <=> Crotonoyl-CoA. Glutaryl-CoA + Electron-transferring flavoprotein <=> Crotonoyl-CoA + Reduced electron-transferring flavoprotein + CO2 (R02488, EC 1.3.8.6). Catalysed by glutaryl-CoA dehydrogenase: F0M17_00985, F0M17_01925, F0M17_03095, F0M17_11075, F0M17_13000.
  Glycine <=> L-Serine. 5,10-Methylenetetrahydrofolate + Glycine + H2O <=> Tetrahydrofolate + L-Serine (R00945, EC 2.1.2.1). Catalysed by glycine hydroxymethyltransferase: F0M17_12850, F0M17_13365.
  L-Serine <=> Hydroxypyruvate. L-Serine + Glyoxylate <=> Hydroxypyruvate + Glycine (R00588, EC 2.6.1.45). Catalysed by alanine-glyoxylate transaminase / serine-glyoxylate transaminase / serine-pyruvate transaminase: F0M17_05120.
  D-Glycerate <=> 2-Phospho-D-glycerate. D-Glycerate + ATP <=> 2-Phospho-D-glycerate + ADP (R08572, EC 2.7.1.165). Catalysed by glycerate 2-kinase: F0M17_04630, F0M17_15975.
  2-Phospho-D-glycerate <=> Phosphoenolpyruvate. 2-Phospho-D-glycerate <=> Phosphoenolpyruvate + H2O (R00658, EC 4.2.1.11). Catalysed by enolase 1/2/3: F0M17_03805.
  Acetate <=> Acetyl-CoA. ATP + Acetate + CoA <=> AMP + Diphosphate + Acetyl-CoA (R00235, EC 6.2.1.1). Catalysed by acetyl-CoA synthetase: acs (F0M17_01265), F0M17_07555, F0M17_07560, acs (F0M17_12300).
  Formate + Tetrahydrofolate <=> 10-Formyltetrahydrofolate. Tetrahydrofolate + Formate + ATP <=> ADP + Orthophosphate + 10-Formyltetrahydrofolate (R00943, EC 6.3.4.3). Catalysed by formate--tetrahydrofolate ligase: F0M17_03360.
  10-Formyltetrahydrofolate <=> 5,10-Methenyltetrahydrofolate. 5,10-Methenyltetrahydrofolate + H2O <=> 10-Formyltetrahydrofolate + H+ (R01655, EC 3.5.4.9). Catalysed by methylenetetrahydrofolate dehydrogenase (NADP+) / methenyltetrahydrofolate cyclohydrolase: F0M17_03650, F0M17_15540.
  5,10-Methenyltetrahydrofolate <=> 5,10-Methylenetetrahydrofolate. 5,10-Methylenetetrahydrofolate + NADP+ <=> 5,10-Methenyltetrahydrofolate + NADPH (R01220, EC 1.5.1.5). Catalysed by methylenetetrahydrofolate dehydrogenase (NADP+) / methenyltetrahydrofolate cyclohydrolase: F0M17_03650, F0M17_15540.
  L-Lysine <=> Cadaverine. L-Lysine <=> Cadaverine + CO2 (R00462, EC 4.1.1.18). Catalysed by lysine decarboxylase: F0M17_04735.
  L-Aspartate <=> 4-Phospho-L-aspartate. ATP + L-Aspartate <=> ADP + 4-Phospho-L-aspartate (R00480, EC 2.7.2.4). Catalysed by aspartate kinase: F0M17_01515.
  4-Phospho-L-aspartate <=> L-Aspartate 4-semialdehyde. L-Aspartate 4-semialdehyde + Orthophosphate + NADP+ <=> 4-Phospho-L-aspartate + NADPH + H+ (R02291, EC 1.2.1.11). Catalysed by aspartate-semialdehyde dehydrogenase: asd (F0M17_11745).
  L-Ribulose 5-phosphate <=> D-Xylulose 5-phosphate (R05850, EC 5.1.3.4). Catalysed by L-ribulose-5-phosphate 4-epimerase: F0M17_16365.
  3-Oxopropanoate <=> Acetyl-CoA. 3-Oxopropanoate + CoA + NAD+ <=> Acetyl-CoA + CO2 + NADH + H+ (R00705, EC 1.2.1.18, 1.2.1.27). Catalysed by malonate-semialdehyde dehydrogenase (acetylating) / methylmalonate-semialdehyde dehydrogenase: F0M17_12730.
  3-Oxopropanoate <=> Acetyl-CoA. 3-Oxopropanoate + CoA + NADP+ <=> Acetyl-CoA + CO2 + NADPH + H+ (R00706, EC 1.2.1.18). Catalysed by malonate-semialdehyde dehydrogenase (acetylating) / methylmalonate-semialdehyde dehydrogenase: F0M17_12730.
  Ectoine <=> N(alpha)-Acetyl-L-2,4-diaminobutyrate. Ectoine + H2O <=> N(alpha)-Acetyl-L-2,4-diaminobutyrate (R09800, EC 3.5.4.44). Catalysed by ectoine hydrolase: F0M17_16010.
  3,4-Dihydroxyphthalate <=> 3,4-Dihydroxybenzoate. 3,4-Dihydroxyphthalate <=> 3,4-Dihydroxybenzoate + CO2 (R01634, EC 4.1.1.69). Catalysed by 3,4-dihydroxyphthalate decarboxylase: F0M17_17100.
  Acetaldehyde <=> Acetate. Acetaldehyde + NAD+ + H2O <=> Acetate + NADH + H+ (R00710, EC 1.2.1.3). Catalysed by aldehyde dehydrogenase (NAD+): F0M17_00265, F0M17_15610.
  Acetaldehyde <=> Acetate. Acetaldehyde + NADP+ + H2O <=> Acetate + NADPH + H+ (R00711, EC 1.2.1.-). Catalysed by aldehyde dehydrogenase: F0M17_00675.
  Glycolate <=> Glyoxylate. Glycolate + Oxygen <=> Glyoxylate + Hydrogen peroxide (R00475, EC 1.1.3.15). Catalysed by glycolate dehydrogenase FAD-linked subunit: F0M17_02775, F0M17_12740, F0M17_14260.
  Glycolate <=> Glyoxylate. Glycolate + Acceptor <=> Glyoxylate + Reduced acceptor (R00476, EC 1.1.99.14). Catalysed by glycolate dehydrogenase FAD-linked subunit: F0M17_02775, F0M17_12740, F0M17_14260.
  Succinate + 2-Hydroxy-2,4-pentadienoate <=> 2-Hydroxy-6-oxonona-2,4-diene-1,9-dioate. 2-Hydroxy-2,4-pentadienoate + Succinate <=> 2-Hydroxy-6-oxonona-2,4-diene-1,9-dioate + H2O (R02603, EC 3.7.1.14). Catalysed by 2-hydroxy-6-oxonona-2,4-dienedioate hydrolase: F0M17_15920.
  Succinate <=> Succinyl-CoA. Succinyl-CoA + Acetate <=> Acetyl-CoA + Succinate (R10343, EC 2.8.3.18). Catalysed by succinyl-CoA:acetate CoA-transferase: F0M17_16565.
  (S)-Malate <=> Glyoxylate. (S)-Malate + CoA <=> Acetyl-CoA + H2O + Glyoxylate (R00472, EC 2.3.3.9). Catalysed by malate synthase: F0M17_01625, aceB (F0M17_16225).
  Pyruvate <=> Phosphoenolpyruvate. ATP + Pyruvate <=> ADP + Phosphoenolpyruvate (R00200, EC 2.7.1.40). Catalysed by pyruvate kinase: pyk (F0M17_09805).
  Pyruvate <=> Acetyl-CoA. Pyruvate + CoA + NAD+ <=> Acetyl-CoA + CO2 + NADH + H+ (R00209, EC 1.2.1.104). Catalysed by pyruvate dehydrogenase E1 component: aceE (F0M17_07720); dihydrolipoyl dehydrogenase: lpdA (F0M17_10260); pyruvate dehydrogenase E2 component (dihydrolipoyllysine-residue acetyltransferase): sucB (F0M17_10265).
  Pyruvate + Succinate semialdehyde <=> 2,4-Dihydroxyhept-2-enedioate. Succinate semialdehyde + Pyruvate <=> 2,4-Dihydroxyhept-2-enedioate (R01647, EC 4.1.2.52). Catalysed by 4-hydroxy-2-oxoheptanedioate aldolase: F0M17_03235.
  Succinate semialdehyde <=> Succinate. Succinate semialdehyde + NAD+ + H2O <=> Succinate + NADH + H+ (R00713, EC 1.2.1.16). Catalysed by succinate-semialdehyde dehydrogenase / glutarate-semialdehyde dehydrogenase: F0M17_04015, F0M17_13020, F0M17_15025, F0M17_16030, F0M17_16265.
  Succinate semialdehyde <=> Succinate. Succinate semialdehyde + NADP+ + H2O <=> Succinate + NADPH + H+ (R00714, EC 1.2.1.16, 1.2.1.79). Catalysed by succinate-semialdehyde dehydrogenase / glutarate-semialdehyde dehydrogenase: F0M17_04015, F0M17_13020, F0M17_15025, F0M17_16030, F0M17_16265.
  (S)-3-Hydroxybutanoyl-CoA <=> Acetoacetyl-CoA. (S)-3-Hydroxybutanoyl-CoA + NADP+ <=> Acetoacetyl-CoA + NADPH + H+ (R01976, EC 1.1.1.157). Catalysed by 3-hydroxybutyryl-CoA dehydrogenase: F0M17_03105, F0M17_12070.
  4-Methylcatechol <=> 3-Methyl-cis,cis-hexadienedioate. 4-Methylcatechol + Oxygen <=> 3-Methyl-cis,cis-hexadienedioate (R05299, EC 1.13.11.1). Catalysed by catechol 1,2-dioxygenase: catA.
  Oxaloacetate <=> Phosphoenolpyruvate. GTP + Oxaloacetate <=> GDP + Phosphoenolpyruvate + CO2 (R00431, EC 4.1.1.32). Catalysed by phosphoenolpyruvate carboxykinase (GTP): F0M17_02585.
  Oxaloacetate <=> Phosphoenolpyruvate. ITP + Oxaloacetate <=> IDP + Phosphoenolpyruvate + CO2 (R00726, EC 4.1.1.32). Catalysed by phosphoenolpyruvate carboxykinase (GTP): F0M17_02585.
  L-Glutamate <=> L-Glutamine. 2 L-Glutamate + NADP+ <=> L-Glutamine + 2-Oxoglutarate + NADPH + H+ (R00114, EC 1.4.1.13). Catalysed by glutamate synthase (NADPH) large chain: gltB; glutamate synthase (NADPH) small chain: F0M17_09810.
  L-Glutamate <=> 2-Oxoglutarate. L-Glutamate + NAD+ + H2O <=> 2-Oxoglutarate + Ammonia + NADH + H+ (R00243, EC 1.4.1.2). Catalysed by glutamate dehydrogenase: F0M17_10485.
  2-Oxoglutarate <=> Succinyl-CoA. 2-Oxoglutarate + CoA + NAD+ <=> Succinyl-CoA + CO2 + NADH + H+ (R08549, EC 1.2.1.105). Catalysed by dihydrolipoyl dehydrogenase: lpdA; multifunctional 2-oxoglutarate metabolism enzyme: F0M17_06135.
  4-Aminobutanoate <=> Succinate semialdehyde. 4-Aminobutanoate + 2-Oxoglutarate <=> Succinate semialdehyde + L-Glutamate (R01648, EC 2.6.1.19). Catalysed by 4-aminobutyrate aminotransferase / (S)-3-amino-2-methylpropionate transaminase / 5-aminovalerate transaminase: F0M17_03050, gabT.
  L-Glutamate <=> L-Glutamyl-tRNA(Glu). tRNA(Glu) + L-Glutamate + ATP <=> L-Glutamyl-tRNA(Glu) + Diphosphate + AMP (R05578, EC 6.1.1.17). Catalysed by glutamyl-tRNA synthetase: F0M17_01550, F0M17_07235.
